Nitrogen metabolism in Saccharomyces cerevisiae
Subsystem of Saccharomyces_cerevisiae_(baker's_yeast)_SEED_model (yw595/SEED), a genome-scale metabolic model of Saccharomyces cerevisiae. It holds 3 reactions.
The model file names no subsystems; reactions are grouped by the subsystem or pathway that their identifiers have in BiGG, VMH, KEGG or MetaCyc, so a group may be only a fragment of its pathway.

1. Carbonic acid hydro-lyase (rxn00102_2), EC 4.2.1.1
   H+ + H2CO3 <=> H2O + CO2  (cytosol)
   Genes: unknown gene

2. Carbonic acid hydro-lyase (rxn00102_2), EC 4.2.1.1
   H+ + H2CO3 <=> H2O + CO2  (cytosol)
   Genes: unknown gene

3. Carbonic acid hydro-lyase (rxn00102_2), EC 4.2.1.1
   H+ + H2CO3 <=> H2O + CO2  (cytosol)
   Genes: unknown gene